Pathway: Ether lipid metabolism - Serratia sp. AS13
KEGG pathway sra00565
Organism: Serratia sp. AS13 (Prokaryotes > Bacteria > Enterobacteria > Serratia)
Derived from the reference map by orthology, which does not show that the pathway is active here.
Class: Metabolism > Lipid metabolism

Reactions:
  O-1-Alk-1-enyl-2-acyl-sn-glycero-3-phosphoethanolamine => 1-(1-Alkenyl)-sn-glycero-3-phosphoethanolamine. O-1-Alk-1-enyl-2-acyl-sn-glycero-3-phosphoethanolamine + H2O <=> 1-(1-Alkenyl)-sn-glycero-3-phosphoethanolamine + Carboxylate (R07379, EC 3.1.1.4). Catalysed by phospholipase A1/A2: SerAS13_0152.
  O-1-Alk-1-enyl-2-acyl-sn-glycero-3-phosphoethanolamine => 1-Alkenyl-2-acylglycerol. O-1-Alk-1-enyl-2-acyl-sn-glycero-3-phosphoethanolamine + H2O <=> 1-Alkenyl-2-acylglycerol + Ethanolamine phosphate (R07381, EC 3.1.4.3). Catalysed by phospholipase C: SerAS13_4332.
  1-Radyl-2-acyl-sn-glycero-3-phosphocholine => 1-Organyl-2-lyso-sn-glycero-3-phosphocholine. 1-Radyl-2-acyl-sn-glycero-3-phosphocholine + H2O <=> 1-Organyl-2-lyso-sn-glycero-3-phosphocholine + Carboxylate (R07387, EC 3.1.1.4). Catalysed by phospholipase A1/A2: SerAS13_0152.
